GCA_002925905.1 (dienerlab/2026_strain_course): fatty acid elongation -- saturated
Organism: an organism or community that the file does not name
88 reactions and 10 genes.

1. Dodecanoyl-[acyl-carrier protein]:malonyl-CoA C-acyltransferase(decarboxylating, oxoacyl- and enoyl-reducing), EC 1.3.1.9
   H+ + NADH + (2E)-Dodecenoyl-[acp] => NAD + Dodecanoyl-ACP  (cytosol)
   Genes: PRDB01000002_1_336 or PRDB01000021_1_31
   KEGG R04724; MetaNetX MNXR109080

2. dodecanoyl-[acyl-carrier-protein]:malonyl-[acyl-carrier-protein] C-acyltransferase (decarboxylating), EC 2.3.1.179, 2.3.1.41
   H+ + Dodecanoyl-ACP + Malonyl-acyl-carrierprotein- => CO2 + 3-oxotetradecanoyl-acp + ACP  (cytosol)
   Genes: PRDB01000002_1_336 or PRDB01000009_1_46 or PRDB01000011_1_113 or PRDB01000011_1_117 or PRDB01000020_1_105
   KEGG R04726; MetaNetX MNXR109082

3. (3R)-3-Hydroxytetradecanoyl-[acyl-carrier-protein]:NADP+ oxidoreductase, EC 1.1.1.100
   NADP + HMA <=> H+ + NADPH + 3-oxotetradecanoyl-acp  (cytosol)
   Genes: PRDB01000002_1_336 or PRDB01000004_1_486 or PRDB01000011_1_115
   KEGG R04566; MetaNetX MNXR94944

4. (3R)-3-Hydroxybutanoyl-[acyl-carrier-protein] hydro-lyase, EC 4.2.1.59
   (R)-3-Hydroxybutanoyl-[acyl-carrier protein] => H2O + But-2-enoyl-[acyl-carrier protein]  (cytosol)
   Genes: PRDB01000001_1_1161 or PRDB01000017_1_95
   KEGG R04428; MetaNetX MNXR94886

5. Butyryl-[acyl-carrier protein]:malonyl-CoA C-acyltransferase(decarboxylating, oxoacyl- and enoyl-reducing), EC 1.3.1.9
   H+ + NADH + But-2-enoyl-[acyl-carrier protein] => NAD + Butyryl-ACP  (cytosol)
   Genes: PRDB01000002_1_336 or PRDB01000021_1_31
   KEGG R04429; MetaNetX MNXR108883

6. butyryl-[acyl-carrier protein]:malonyl-[acyl-carrier-protein] C-acyltransferase (decarboxylating), EC 2.3.1.179, 2.3.1.41
   H+ + Butyryl-ACP + Malonyl-acyl-carrierprotein- => CO2 + 3-Oxohexanoyl-[acp] + ACP  (cytosol)
   Genes: PRDB01000002_1_336 or PRDB01000009_1_46 or PRDB01000011_1_113 or PRDB01000011_1_117 or PRDB01000020_1_105
   KEGG R04952; MetaNetX MNXR109245

7. (3R)-3-Hydroxyhexanoyl-[acyl-carrier-protein]:NADP+ oxidoreductase, EC 1.1.1.100
   NADP + D-3-Hydroxyhexanoyl-[acp] <=> H+ + NADPH + 3-Oxohexanoyl-[acp]  (cytosol)
   Genes: PRDB01000002_1_336 or PRDB01000004_1_486 or PRDB01000011_1_115
   KEGG R04953; MetaNetX MNXR94952

8. Butyryl-[acyl-carrier protein]:malonyl-CoA C-acyltransferase(decarboxylating, oxoacyl- and enoyl-reducing and thioester-hydrolysing), EC 1.3.1.10, 1.3.1.104, 1.3.1.39
   H+ + NADPH + But-2-enoyl-[acyl-carrier protein] => NADP + Butyryl-ACP  (cytosol)
   Genes: PRDB01000021_1_31
   KEGG R04430; MetaNetX MNXR108884

9. 3-hydroxyacyl-[acyl-carrier-protein] dehydratase (n-C4:0), EC 4.2.1.59
   (R)-3-Hydroxyacyl-[acyl-carrier protein] <=> H2O + But-2-enoyl-[acyl-carrier protein]  (cytosol)
   Genes: PRDB01000001_1_1161 or PRDB01000017_1_95

10. (3R)-3-Hydroxybutanoyl-[acyl-carrier-protein] hydro-lyase, EC 4.2.1.59
   D-3-Hydroxyhexanoyl-[acp] <=> H2O + (2E)-Hexenoyl-[acp]  (cytosol)
   Genes: PRDB01000001_1_1161 or PRDB01000002_1_336 or PRDB01000017_1_95
   KEGG R04954; MetaNetX MNXR94887

11. Hexanoyl-[acyl-carrier protein]:malonyl-CoA C-acyltransferase(decarboxylating, oxoacyl- and enoyl-reducing), EC 1.3.1.9
   H+ + NADH + (2E)-Hexenoyl-[acp] => NAD + Hexanoyl-ACP  (cytosol)
   Genes: PRDB01000002_1_336 or PRDB01000021_1_31
   KEGG R04955; MetaNetX MNXR109246

12. hexanoyl-[acyl-carrier protein]:malonyl-[acyl-carrier-protein] C-acyltransferase (decarboxylating), EC 2.3.1.179, 2.3.1.41
   H+ + Hexanoyl-ACP + Malonyl-acyl-carrierprotein- => CO2 + 3-oxooctanoyl-acp + ACP  (cytosol)
   Genes: PRDB01000002_1_336 or PRDB01000009_1_46 or PRDB01000011_1_113 or PRDB01000011_1_117 or PRDB01000020_1_105
   KEGG R04957; MetaNetX MNXR109248

13. (3R)-3-Hydroxyoctanoyl-[acyl-carrier-protein]:NADP+ oxidoreductase, EC 1.1.1.100
   NADP + (R)-3-Hydroxyoctanoyl-[acyl-carrier protein] <=> H+ + NADPH + 3-oxooctanoyl-acp  (cytosol)
   Genes: PRDB01000002_1_336 or PRDB01000004_1_486 or PRDB01000011_1_115
   KEGG R04536; MetaNetX MNXR94953

14. Hexanoyl-[acyl-carrier protein]:oxoacyl- and enoyl-reducing and thioester-hydrolysing), EC 1.3.1.10, 1.3.1.104, 1.3.1.39
   H+ + NADPH + (2E)-Hexenoyl-[acp] => NADP + Hexanoyl-ACP  (cytosol)
   Genes: PRDB01000002_1_336 or PRDB01000021_1_31
   KEGG R04956; MetaNetX MNXR109247

15. (3R)-3-Hydroxypalmitoyl-[acyl-carrier-protein] hydro-lyase, EC 4.2.1.59
   R-3-hydroxypalmitoyl-acyl-carrierprotein- <=> H2O + (2E)-Hexadecenoyl-[acp]  (cytosol)
   Genes: PRDB01000001_1_1161 or PRDB01000002_1_336 or PRDB01000017_1_95
   KEGG R04544; MetaNetX MNXR94881

16. Hexadecanoyl-[acyl-carrier protein]:malonyl-CoA C-acyltransferase(decarboxylating, oxoacyl- and enoyl-reducing), EC 1.3.1.9
   H+ + NADH + (2E)-Hexadecenoyl-[acp] => NAD + hexadecanoyl-acp  (cytosol)
   Genes: PRDB01000002_1_336 or PRDB01000021_1_31
   KEGG R04969; MetaNetX MNXR109258

17. Hexadecanoyl-[acyl-carrier protein:malonyl-CoA C-acyltransferase(decarboxylating, oxoacyl- and enoyl-reducing and thioester-hydrolysing), EC 1.3.1.10, 1.3.1.104, 1.3.1.39
   H+ + NADPH + (2E)-Hexadecenoyl-[acp] => NADP + hexadecanoyl-acp  (cytosol)
   Genes: PRDB01000002_1_336 or PRDB01000021_1_31
   KEGG R04970; MetaNetX MNXR109259

18. trans hexadecenoyl-[acp] reductase, EC 1.3.1.9
   H+ + NADH + (2E)-Hexadecenoyl-[acp] => NAD + Palmitoyl-ACP  (cytosol)
   Genes: PRDB01000021_1_31

19. 3-oxoacyl-[acyl-carrier-protein] synthase (n-C18:0), EC 2.3.1.179, 2.3.1.41
   H+ + Malonyl-acyl-carrierprotein- + Palmitoyl-ACP => CO2 + ACP + 3-Oxooctadecanoyl-[acyl-carrier protein]  (cytosol)
   Genes: PRDB01000009_1_46 or PRDB01000011_1_113 or PRDB01000020_1_105

20. 3-oxoacyl-[acyl-carrier-protein] reductase (n-C18:0), EC 1.1.1.100
   H+ + NADPH + 3-Oxooctadecanoyl-[acyl-carrier protein] <=> NADP + R-3-Hydroxyoctadecanoyl-acyl-carrierprotein-  (cytosol)
   Genes: PRDB01000004_1_486 or PRDB01000011_1_115

21. 3-hydroxyacyl-[acyl-carrier-protein] dehydratase (n-C18:0), EC 4.2.1.59
   R-3-Hydroxyoctadecanoyl-acyl-carrierprotein- => H2O + trans-octadec-2-enoyl-[acyl-carrier protein]  (cytosol)
   Genes: PRDB01000001_1_1161 or PRDB01000017_1_95
   KEGG R07764; MetaNetX MNXR94883

22. trans hexadecenoyl-[acp] reductase (NADPH, B-specific), EC 1.3.1.10, 1.3.1.104, 1.3.1.39
   H+ + NADPH + (2E)-Hexadecenoyl-[acp] <=> NADP + Palmitoyl-ACP  (cytosol)
   Genes: PRDB01000021_1_31

23. (3R)-3-Hydroxybutanoyl-[acyl-carrier-protein] hydro-lyase, EC 4.2.1.59
   (R)-3-Hydroxyoctanoyl-[acyl-carrier protein] => H2O + (2E)-Octenoyl-[acp]  (cytosol)
   Genes: PRDB01000001_1_1161 or PRDB01000002_1_336 or PRDB01000017_1_95
   KEGG R04537; MetaNetX MNXR94888

24. Octanoyl-[acyl-carrier protein]:malonyl-CoA C-acyltransferase(decarboxylating, oxoacyl- and enoyl-reducing), EC 1.3.1.9
   H+ + NADH + (2E)-Octenoyl-[acp] => NAD + Octanoyl-ACP  (cytosol)
   Genes: PRDB01000002_1_336 or PRDB01000021_1_31
   KEGG R04958; MetaNetX MNXR109249

25. Octanoyl-[acyl-carrier protein]:malonyl-[acyl-carrier-protein] C-acyltransferase (decarboxylating), EC 2.3.1.179, 2.3.1.41
   H+ + Octanoyl-ACP + Malonyl-acyl-carrierprotein- => CO2 + 3-oxodecanoyl-acp + ACP  (cytosol)
   Genes: PRDB01000002_1_336 or PRDB01000009_1_46 or PRDB01000011_1_113 or PRDB01000011_1_117 or PRDB01000020_1_105
   KEGG R04960; MetaNetX MNXR109251

26. (3R)-3-Hydroxydecanoyl-[acyl-carrier-protein]:NADP+ oxidoreductase, EC 1.1.1.100
   H+ + NADPH + 3-oxodecanoyl-acp => NADP + (R)-3-Hydroxydecanoyl-[acyl-carrier protein]  (cytosol)
   Genes: PRDB01000002_1_336 or PRDB01000004_1_486 or PRDB01000011_1_115
   KEGG R04534; MetaNetX MNXR94941

27. (3R)-3-Hydroxybutanoyl-[acyl-carrier-protein] hydro-lyase, EC 4.2.1.59
   (R)-3-Hydroxydecanoyl-[acyl-carrier protein] <=> H2O + (2E)-Decenoyl-[acp]  (cytosol)
   Genes: PRDB01000001_1_1161 or PRDB01000002_1_336 or PRDB01000017_1_95
   KEGG R04535; MetaNetX MNXR94876

28. Decanoyl-[acyl-carrier protein]:malonyl-CoA C-acyltransferase(decarboxylating, oxoacyl- and enoyl-reducing), EC 1.3.1.9
   H+ + NADH + (2E)-Decenoyl-[acp] => NAD + Decanoyl-ACP  (cytosol)
   Genes: PRDB01000002_1_336 or PRDB01000021_1_31
   KEGG R04961; MetaNetX MNXR109252

29. Decanoyl-[acyl-carrier protein]:malonyl-[acyl-carrier-protein] C-acyltransferase (decarboxylating), EC 2.3.1.179, 2.3.1.41
   H+ + Decanoyl-ACP + Malonyl-acyl-carrierprotein- => CO2 + 3-oxododecanoyl-acp + ACP  (cytosol)
   Genes: PRDB01000002_1_336 or PRDB01000009_1_46 or PRDB01000011_1_113 or PRDB01000011_1_117 or PRDB01000020_1_105
   KEGG R04963; MetaNetX MNXR109254

30. (3R)-3-Hydroxydodecanoyl-[acyl-carrier-protein]:NADP+ oxidoreductase, EC 1.1.1.100
   NADP + D-3-Hydroxydodecanoyl-[acp] <=> H+ + NADPH + 3-oxododecanoyl-acp  (cytosol)
   Genes: PRDB01000002_1_336 or PRDB01000004_1_486 or PRDB01000011_1_115
   KEGG R04964; MetaNetX MNXR94942

31. Decanoyl-[acyl-carrier protein]:malonyl-CoA C-acyltransferase(decarboxylating, oxoacyl- and enoyl-reducing and thioester-hydrolysing), EC 1.3.1.10, 1.3.1.104, 1.3.1.39
   H+ + NADPH + (2E)-Decenoyl-[acp] => NADP + Decanoyl-ACP  (cytosol)
   Genes: PRDB01000002_1_336 or PRDB01000021_1_31
   KEGG R04962; MetaNetX MNXR109253

32. Octanoyl-[acyl-carrier protein]:malonyl-CoA C-acyltransferase(decarboxylating, oxoacyl- and enoyl-reducing and thioester-hydrolysing), EC 1.3.1.10, 1.3.1.104, 1.3.1.39
   H+ + NADPH + (2E)-Octenoyl-[acp] => NADP + Octanoyl-ACP  (cytosol)
   Genes: PRDB01000002_1_336 or PRDB01000021_1_31
   KEGG R04959; MetaNetX MNXR109250

33. (3R)-3-Hydroxypalmitoyl-[acyl-carrier-protein] hydro-lyase, EC 4.2.1.59
   HMA <=> H2O + (2E)-Tetradecenoyl-[acp]  (cytosol)
   Genes: PRDB01000001_1_1161 or PRDB01000002_1_336 or PRDB01000017_1_95
   KEGG R04568; MetaNetX MNXR94879

34. Tetradecanoyl-[acyl-carrier protein]:malonyl-CoA C-acyltransferase(decarboxylating, oxoacyl- and enoyl-reducing), EC 1.3.1.9
   H+ + NADH + (2E)-Tetradecenoyl-[acp] => NAD + Myristoyl-ACP  (cytosol)
   Genes: PRDB01000002_1_336 or PRDB01000021_1_31
   KEGG R04966; MetaNetX MNXR109255

35. Tetradecanoyl-[acyl-carrier protein]:malonyl-[acyl-carrier-protein] C-acyltransferase (decarboxylating), EC 2.3.1.179, 2.3.1.41
   H+ + Myristoyl-ACP + Malonyl-acyl-carrierprotein- => CO2 + 3-oxohexadecanoyl-acp + ACP  (cytosol)
   Genes: PRDB01000002_1_336 or PRDB01000009_1_46 or PRDB01000011_1_113 or PRDB01000011_1_117 or PRDB01000020_1_105
   KEGG R04968; MetaNetX MNXR109257

36. (3R)-3-Hydroxypalmitoyl-[acyl-carrier-protein]:NADP+ oxidoreductase, EC 1.1.1.100
   NADP + R-3-hydroxypalmitoyl-acyl-carrierprotein- <=> H+ + NADPH + 3-oxohexadecanoyl-acp  (cytosol)
   Genes: PRDB01000002_1_336 or PRDB01000004_1_486 or PRDB01000011_1_115
   KEGG R04543; MetaNetX MNXR94946

37. Tetradecanoyl-[acyl-carrier protein]:malonyl-CoA C-acyltransferase(decarboxylating, oxoacyl- and enoyl-reducing and thioester-hydrolysing), EC 1.3.1.10, 1.3.1.104, 1.3.1.39
   H+ + NADPH + (2E)-Tetradecenoyl-[acp] => NADP + Myristoyl-ACP  (cytosol)
   Genes: PRDB01000002_1_336 or PRDB01000021_1_31
   KEGG R04967; MetaNetX MNXR109256

38. (3R)-3-Hydroxybutanoyl-[acyl-carrier protein]:NADP+ oxidoreductase, EC 1.1.1.100
   NADP + (R)-3-Hydroxybutanoyl-[acyl-carrier protein] <=> H+ + NADPH + Acetoacetyl-ACP  (cytosol)
   Genes: PRDB01000002_1_336 or PRDB01000004_1_486 or PRDB01000011_1_115
   KEGG R04533; MetaNetX MNXR94951

39. Acyl-[acyl-carrier-protein]:malonyl-[acyl-carrier-protein] C-acyltransferase (decarboxylating), EC 2.3.1.179, 2.3.1.41
   H+ + Malonyl-acyl-carrierprotein- + Acetyl-ACP => CO2 + Acetoacetyl-ACP + ACP  (cytosol)
   Genes: PRDB01000002_1_336 or PRDB01000009_1_46 or PRDB01000011_1_113 or PRDB01000011_1_117 or PRDB01000020_1_105
   KEGG R04355; MetaNetX MNXR100912

40. Dodecanoyl-[acyl-carrier protein]: malonyl-CoA C-acyltransferase(decarboxylating, oxoacyl- and enoyl-reducing and thioester-hydrolysing), EC 1.3.1.10, 1.3.1.104, 1.3.1.39
   H+ + NADPH + (2E)-Dodecenoyl-[acp] => NADP + Dodecanoyl-ACP  (cytosol)
   Genes: PRDB01000002_1_336 or PRDB01000021_1_31
   KEGG R04725; MetaNetX MNXR109081

41. 4-methyl-3-oxo-hexanoyl-ACP:NADP+ oxidoreductase, EC 1.1.1.100
   H+ + NADPH + 4-methyl-3-oxo-hexanoyl-ACP <=> NADP + 4-methyl-3-hydroxy-hexanoyl-ACP  (cytosol)
   Genes: PRDB01000004_1_486 or PRDB01000011_1_115

42. 6-methyl-3-oxo-octanoyl-ACP:NADP+ oxidoreductase, EC 1.1.1.100
   H+ + NADPH + 6-methyl-3-oxo-octanoyl-ACP <=> NADP + 6-methyl-3-hydroxy-octanoyl-ACP  (cytosol)
   Genes: PRDB01000004_1_486 or PRDB01000011_1_115

43. 8-methyl-3-oxo-decanoyl-ACP:NADP+ oxidoreductase, EC 1.1.1.100
   H+ + NADPH + 8-methyl-3-oxo-decanoyl-ACP <=> NADP + 8-methyl-3-hydroxy-decanoyl-ACP  (cytosol)
   Genes: PRDB01000004_1_486 or PRDB01000011_1_115

44. 10-methyl-3-oxo-dodecanoyl-ACP:NADP+ oxidoreductase, EC 1.1.1.100
   H+ + NADPH + 10-methyl-3-oxo-dodecanoyl-ACP <=> NADP + 10-methyl-3-hydroxy-dodecanoyl-ACP  (cytosol)
   Genes: PRDB01000004_1_486 or PRDB01000011_1_115

45. 12-methyl-3-oxo-tetra-decanoyl-ACP:NADP+ oxidoreductase, EC 1.1.1.100
   H+ + NADPH + 12-methyl-3-oxo-tetra-decanoyl-ACP <=> NADP + 12-methyl-3-hydroxy-tetra-decanoyl-ACP  (cytosol)
   Genes: PRDB01000004_1_486 or PRDB01000011_1_115

46. 14-methyl-3-oxo-hexa-decanoyl-ACP:NADP+ oxidoreductase, EC 1.1.1.100
   H+ + NADPH + 14-methyl-3-oxo-hexa-decanoyl-ACP <=> NADP + 14-methyl-3-hydroxy-hexa-decanoyl-ACP  (cytosol)
   Genes: PRDB01000004_1_486 or PRDB01000011_1_115

47. 5-methyl-3-oxo-hexanoyl-ACP:NADP+ oxidoreductase, EC 1.1.1.100
   H+ + NADPH + 5-methyl-3-oxo-hexanoyl-ACP <=> NADP + 5-methyl-3-hydroxy-hexanoyl-ACP  (cytosol)
   Genes: PRDB01000004_1_486 or PRDB01000011_1_115

48. 7-methyl-3-oxo-octanoyl-ACP:NADP+ oxidoreductase, EC 1.1.1.100
   H+ + NADPH + 7-methyl-3-oxo-octanoyl-ACP <=> NADP + 7-methyl-3-hydroxy-octanoyl-ACP  (cytosol)
   Genes: PRDB01000004_1_486 or PRDB01000011_1_115

49. 9-methyl-3-oxo-decanoyl-ACP:NADP+ oxidoreductase, EC 1.1.1.100
   H+ + NADPH + 9-methyl-3-oxo-decanoyl-ACP <=> NADP + 9-methyl-3-hydroxy-decanoyl-ACP  (cytosol)
   Genes: PRDB01000004_1_486 or PRDB01000011_1_115

50. 11-methyl-3-oxo-dodecanoyl-ACP:NADP+ oxidoreductase, EC 1.1.1.100
   H+ + NADPH + 11-methyl-3-oxo-dodecanoyl-ACP <=> NADP + 11-methyl-3-hydroxy-dodecanoyl-ACP  (cytosol)
   Genes: PRDB01000004_1_486 or PRDB01000011_1_115

51. 13-methyl-3-oxo-tetra-decanoyl-ACP:NADP+ oxidoreductase, EC 1.1.1.100
   H+ + NADPH + 13-methyl-3-oxo-tetra-decanoyl-ACP <=> NADP + 13-methyl-3-hydroxy-tetra-decanoyl-ACP  (cytosol)
   Genes: PRDB01000004_1_486 or PRDB01000011_1_115

52. 15-methyl-3-oxo-hexa-decanoyl-ACP:NADP+ oxidoreductase, EC 1.1.1.100
   H+ + NADPH + 15-methyl-3-oxo-hexa-decanoyl-ACP <=> NADP + 15-methyl-3-hydroxy-hexa-decanoyl-ACP  (cytosol)
   Genes: PRDB01000004_1_486 or PRDB01000011_1_115

53. 4-methyl-3-oxo-pentanoyl-ACP:NADP+ oxidoreductase, EC 1.1.1.100
   H+ + NADPH + 4-methyl-3-oxo-pentanoyl-ACP <=> NADP + 4-methyl-3-hydroxy-pentanoyl-ACP  (cytosol)
   Genes: PRDB01000004_1_486 or PRDB01000011_1_115

54. 6-methyl-3-oxo-heptanoyl-ACP:NADP+ oxidoreductase, EC 1.1.1.100
   H+ + NADPH + 6-methyl-3-oxo-heptanoyl-ACP <=> NADP + 6-methyl-3-hydroxy-heptanoyl-ACP  (cytosol)
   Genes: PRDB01000004_1_486 or PRDB01000011_1_115

55. 8-methyl-3-oxo-nonanoyl-ACP:NADP+ oxidoreductase, EC 1.1.1.100
   H+ + NADPH + 8-methyl-3-oxo-nonanoyl-ACP <=> NADP + 8-methyl-3-hydroxy-nonanoyl-ACP  (cytosol)
   Genes: PRDB01000004_1_486 or PRDB01000011_1_115

56. 10-methyl-3-oxo-undecanoyl-ACP:NADP+ oxidoreductase, EC 1.1.1.100
   H+ + NADPH + 10-methyl-3-oxo-undecanoyl-ACP <=> NADP + 10-methyl-3-hydroxy-undecanoyl-ACP  (cytosol)
   Genes: PRDB01000004_1_486 or PRDB01000011_1_115

57. 12-methyl-3-oxo-tridecanoyl-ACP:NADP+ oxidoreductase, EC 1.1.1.100
   H+ + NADPH + 12-methyl-3-oxo-tridecanoyl-ACP <=> NADP + 12-methyl-3-hydroxy-tridecanoyl-ACP  (cytosol)
   Genes: PRDB01000004_1_486 or PRDB01000011_1_115

58. 14-methyl-3-oxo-pentadecanoyl-ACP:NADP+ oxidoreductase, EC 1.1.1.100
   H+ + NADPH + 14-methyl-3-oxo-pentadecanoyl-ACP <=> NADP + 14-methyl-3-hydroxy-pentadecanoyl-ACP  (cytosol)
   Genes: PRDB01000004_1_486 or PRDB01000011_1_115

59. 3-Hydroxyoctodecanoyl-ACP:NADP+ oxidoreductase, EC 1.1.1.100
   H+ + NADPH + 3-Oxooctodecanoyl-ACP <=> NADP + 3-Hydroxyoctodecanoyl-ACP  (cytosol)
   Genes: PRDB01000004_1_486 or PRDB01000011_1_115

60. acyl-[acyl-carrier-protein]:NAD+ oxidoreductase, EC 1.3.1.9
   H+ + NADH + trans-2,3-Dehydroacyl-[acyl-carrier protein] => NAD + Acyl-[acyl-carrier protein]  (cytosol)
   Genes: PRDB01000021_1_31
   KEGG R01403; MetaNetX MNXR106970

61. Acyl-[acyl-carrier protein]:NADP+ oxidoreductase (A-specific), EC 1.3.1.10, 1.3.1.104, 1.3.1.39
   H+ + NADPH + trans-2,3-Dehydroacyl-[acyl-carrier protein] => NADP + Acyl-[acyl-carrier protein]  (cytosol)
   Genes: PRDB01000021_1_31
   KEGG R01404; MetaNetX MNXR106971

62. (3R)-3-Hydroxypalmitoyl-[acyl-carrier protein] hydro-lyase, EC 4.2.1.59
   R-3-hydroxypalmitoyl-acyl-carrierprotein- <=> H2O + 2-Hexadecenoyl-[acyl-carrier protein]  (cytosol)
   Genes: PRDB01000001_1_1161 or PRDB01000017_1_95

63. rxn07579, EC 1.3.1.9
   H+ + NADH + (2E)-Octadecenoyl-[acp] => NAD + Stearoyl-[acyl-carrier protein]  (cytosol)
   Genes: PRDB01000021_1_31
   KEGG R07765; MetaNetX MNXR111353

64. 3-oxoacyl-[acyl-carrier-protein] synthase (n-C12:1), EC 2.3.1.179, 2.3.1.41
   H+ + Malonyl-acyl-carrierprotein- + cis-dec-3-enoyl-[acyl-carrier protein] => CO2 + ACP + 3-oxo-cis-dodec-5-enoyl-[acyl-carrier protein]  (cytosol)
   Genes: PRDB01000009_1_46 or PRDB01000011_1_113 or PRDB01000020_1_105

65. 3-oxoacyl-[acyl-carrier-protein] reductase (n-C12:1), EC 1.1.1.100
   H+ + NADPH + 3-oxo-cis-dodec-5-enoyl-[acyl-carrier protein] <=> NADP + (R)-3-hydroxy-cis-dodec-5-enoyl-[acyl-carrier protein]  (cytosol)
   Genes: PRDB01000004_1_486 or PRDB01000011_1_115

66. 3-hydroxyacyl-[acyl-carrier-protein] dehydratase (n-C12:1), EC 4.2.1.59
   (R)-3-hydroxy-cis-dodec-5-enoyl-[acyl-carrier protein] => H2O + trans-3-cis-5-dodecenoyl-[acyl-carrier protein]  (cytosol)
   Genes: PRDB01000001_1_1161 or PRDB01000017_1_95

67. enoyl-[acyl-carrier-protein] reductase (NADH) (n-C12:1), EC 1.3.1.9
   H+ + NADH + trans-3-cis-5-dodecenoyl-[acyl-carrier protein] <=> NAD + cis-dodec-5-enoyl-[acyl-carrier protein]  (cytosol)
   Genes: PRDB01000021_1_31

68. 3-oxoacyl-[acyl-carrier-protein] synthase (n-C14:1), EC 2.3.1.179, 2.3.1.41
   H+ + Malonyl-acyl-carrierprotein- + cis-dodec-5-enoyl-[acyl-carrier protein] => CO2 + ACP + 3-oxo-cis-myristol-7-eoyl-[acyl-carrier protein]  (cytosol)
   Genes: PRDB01000009_1_46 or PRDB01000011_1_113 or PRDB01000020_1_105

69. 3-oxoacyl-[acyl-carrier-protein] reductase (n-C14:1), EC 1.1.1.100
   H+ + NADPH + 3-oxo-cis-myristol-7-eoyl-[acyl-carrier protein] <=> NADP + (R)-3-hydroxy-cis-myristol-7-eoyl-[acyl-carrier protein]  (cytosol)
   Genes: PRDB01000004_1_486 or PRDB01000011_1_115

70. 3-hydroxyacyl-[acyl-carrier-protein] dehydratase (n-C14:1), EC 4.2.1.59
   (R)-3-hydroxy-cis-myristol-7-eoyl-[acyl-carrier protein] => H2O + trans-3-cis-7-myristoleoyl-[acyl-carrier protein]  (cytosol)
   Genes: PRDB01000001_1_1161 or PRDB01000017_1_95

71. enoyl-[acyl-carrier-protein] reductase (NADH) (n-C14:1), EC 1.3.1.9
   H+ + NADH + trans-3-cis-7-myristoleoyl-[acyl-carrier protein] <=> NAD + Tetradecenoyl-ACP  (cytosol)
   Genes: PRDB01000021_1_31

72. 3-oxoacyl-[acyl-carrier-protein] synthase (n-C16:1), EC 2.3.1.179, 2.3.1.41
   H+ + Malonyl-acyl-carrierprotein- + Tetradecenoyl-ACP => CO2 + ACP + 3-oxo-cis-palm-9-eoyl-[acyl-carrier protein]  (cytosol)
   Genes: PRDB01000009_1_46 or PRDB01000011_1_113 or PRDB01000020_1_105

73. 3-oxoacyl-[acyl-carrier-protein] reductase (n-C16:1), EC 1.1.1.100
   H+ + NADPH + 3-oxo-cis-palm-9-eoyl-[acyl-carrier protein] <=> NADP + (R)-3-hydroxy-cis-palm-9-eoyl-[acyl-carrier protein]  (cytosol)
   Genes: PRDB01000004_1_486 or PRDB01000011_1_115

74. 3-hydroxyacyl-[acyl-carrier-protein] dehydratase (n-C16:1), EC 4.2.1.59
   (R)-3-hydroxy-cis-palm-9-eoyl-[acyl-carrier protein] => H2O + trans-3-cis-9-palmitoleoyl-[acyl-carrier protein]  (cytosol)
   Genes: PRDB01000001_1_1161 or PRDB01000017_1_95

75. enoyl-[acyl-carrier-protein] reductase (NADH) (n-C16:1), EC 1.3.1.9
   H+ + NADH + trans-3-cis-9-palmitoleoyl-[acyl-carrier protein] <=> NAD + Hexadecenoyl-ACP  (cytosol)
   Genes: PRDB01000021_1_31

76. 3-oxoacyl-[acyl-carrier-protein] synthase (n-C18:1), EC 2.3.1.179, 2.3.1.41
   H+ + Malonyl-acyl-carrierprotein- + Hexadecenoyl-ACP => CO2 + ACP + 3-oxo-cis-vacc-11-enoyl-[acyl-carrier protein]  (cytosol)
   Genes: PRDB01000009_1_46 or PRDB01000011_1_113 or PRDB01000020_1_105

77. 3-oxoacyl-[acyl-carrier-protein] reductase (n-C18:1), EC 1.1.1.100
   H+ + NADPH + 3-oxo-cis-vacc-11-enoyl-[acyl-carrier protein] <=> NADP + (R)-3-hydroxy-cis-vacc-11-enoyl-[acyl-carrier protein]  (cytosol)
   Genes: PRDB01000004_1_486 or PRDB01000011_1_115

78. 3-hydroxyacyl-[acyl-carrier-protein] dehydratase (n-C18:1), EC 4.2.1.59
   (R)-3-hydroxy-cis-vacc-11-enoyl-[acyl-carrier protein] => H2O + trans-3-cis-11-vacceoyl-[acyl-carrier protein]  (cytosol)
   Genes: PRDB01000001_1_1161 or PRDB01000017_1_95

79. enoyl-[acyl-carrier-protein] reductase (NADH) (n-C18:1), EC 1.3.1.9
   H+ + NADH + trans-3-cis-11-vacceoyl-[acyl-carrier protein] <=> NAD + Octadecenoyl-ACP  (cytosol)
   Genes: PRDB01000021_1_31

80. enoyl-[acyl-carrier-protein] reductase (NADPH) (n-C18:1), EC 1.3.1.10, 1.3.1.104, 1.3.1.39
   H+ + NADPH + trans-3-cis-11-vacceoyl-[acyl-carrier protein] <=> NADP + Octadecenoyl-ACP  (cytosol)
   Genes: PRDB01000021_1_31

81. enoyl-[acyl-carrier-protein] reductase (NADPH) (n-C16:1), EC 1.3.1.10, 1.3.1.104, 1.3.1.39
   H+ + NADPH + trans-3-cis-9-palmitoleoyl-[acyl-carrier protein] <=> NADP + Hexadecenoyl-ACP  (cytosol)
   Genes: PRDB01000021_1_31

82. enoyl-[acyl-carrier-protein] reductase (NADPH) (n-C14:1), EC 1.3.1.10, 1.3.1.104, 1.3.1.39
   H+ + NADPH + trans-3-cis-7-myristoleoyl-[acyl-carrier protein] <=> NADP + Tetradecenoyl-ACP  (cytosol)
   Genes: PRDB01000021_1_31

83. enoyl-[acyl-carrier-protein] reductase (NADPH) (n-C12:1), EC 1.3.1.10, 1.3.1.104, 1.3.1.39
   H+ + NADPH + trans-3-cis-5-dodecenoyl-[acyl-carrier protein] <=> NADP + cis-dodec-5-enoyl-[acyl-carrier protein]  (cytosol)
   Genes: PRDB01000021_1_31

84. b-ketoacyl synthetase (Iso-C14:0), EC 2.3.1.179, 2.3.1.41
   12 H+ + 8 NADPH + 4 Malonyl-acyl-carrierprotein- + Iso-C6:0 ACP => 4 H2O + 4 CO2 + 8 NADP + 4 ACP + Iso-C14:0 ACP  (cytosol)
   Genes: PRDB01000009_1_46 or PRDB01000011_1_113 or PRDB01000020_1_105

85. b-ketoacyl synthetase (Iso-C15:0), EC 2.3.1.179, 2.3.1.41
   12 H+ + 8 NADPH + 4 Malonyl-acyl-carrierprotein- + Iso-C7:0 ACP => 4 H2O + 4 CO2 + 8 NADP + 4 ACP + iso-C15:0 ACP  (cytosol)
   Genes: PRDB01000009_1_46 or PRDB01000011_1_113 or PRDB01000020_1_105

86. b-ketoacyl synthetase (C15:0), EC 2.3.1.179, 2.3.1.41
   15 H+ + 10 NADPH + 5 Malonyl-acyl-carrierprotein- + Fatty Acid (n-C5:0 ACP) => 5 H2O + 5 CO2 + 10 NADP + 5 ACP + pentadecanoyl-ACP (n-C15:0ACP)  (cytosol)
   Genes: PRDB01000009_1_46 or PRDB01000011_1_113 or PRDB01000020_1_105

87. b-ketoacyl synthetase (Iso-C16:0), EC 2.3.1.179, 2.3.1.41
   15 H+ + 10 NADPH + 5 Malonyl-acyl-carrierprotein- + Iso-C6:0 ACP => 5 H2O + 5 CO2 + 10 NADP + 5 ACP + Iso-C16:0 ACP  (cytosol)
   Genes: PRDB01000009_1_46 or PRDB01000011_1_113 or PRDB01000020_1_105

88. b-ketoacyl synthetase (C17:0), EC 2.3.1.179, 2.3.1.41
   18 H+ + 12 NADPH + 6 Malonyl-acyl-carrierprotein- + Fatty Acid (n-C5:0 ACP) => 6 H2O + 6 CO2 + 12 NADP + 6 ACP + heptadecanoyl-ACP (n-C17:0ACP)  (cytosol)
   Genes: PRDB01000009_1_46 or PRDB01000011_1_113 or PRDB01000020_1_105